# Valine, leucine and isoleucine biosynthesis - Caulobacter sp. NIBR1757
KEGG pathway caub00290
Organism: Caulobacter sp. NIBR1757 (Prokaryotes > Bacteria > Alphaproteobacteria > Caulobacter)
Projected from a reference pathway through KEGG orthologs, so not all of it need apply to this organism.
Only part of this genome's gene assignments is listed here.
Class: Metabolism > Amino acid metabolism

Valine/isoleucine biosynthesis, pyruvate => valine / 2-oxobutanoate => isoleucine (module M00019, complete in this genome):
Step 1: Pyruvate => (S)-2-Acetolactate. (S)-2-Acetolactate + CO2 <=> 2 Pyruvate (R00226, EC 2.2.1.6). Catalysed by acetolactate synthase I/II/III large subunit: ilvI (AMEJIAPC_01320), ilvX (AMEJIAPC_03546); acetolactate synthase I/III small subunit: ilvH (AMEJIAPC_01317).
Step 2: (S)-2-Acetolactate <=> 3-Hydroxy-3-methyl-2-oxobutanoic acid (R05071, EC 1.1.1.86). Catalysed by ketol-acid reductoisomerase: ilvC (AMEJIAPC_01295).
Step 3: 3-Hydroxy-3-methyl-2-oxobutanoic acid <=> (R)-2,3-Dihydroxy-3-methylbutanoate. (R)-2,3-Dihydroxy-3-methylbutanoate + NADP+ <=> 3-Hydroxy-3-methyl-2-oxobutanoic acid + NADPH + H+ (R04440, EC 1.1.1.86). Catalysed by ketol-acid reductoisomerase: ilvC.
  Alternative to steps 2-3: (S)-2-Acetolactate => (R)-2,3-Dihydroxy-3-methylbutanoate. (R)-2,3-Dihydroxy-3-methylbutanoate + NADP+ <=> (S)-2-Acetolactate + NADPH + H+ (R04439, EC 1.1.1.86). Catalysed by ketol-acid reductoisomerase: ilvC.
Step 4: (R)-2,3-Dihydroxy-3-methylbutanoate => 3-Methyl-2-oxobutanoic acid. (R)-2,3-Dihydroxy-3-methylbutanoate <=> 3-Methyl-2-oxobutanoic acid + H2O (R04441, EC 4.2.1.9). Catalysed by dihydroxy-acid dehydratase: ilvD (AMEJIAPC_02851).
Step 5: 3-Methyl-2-oxobutanoic acid => L-Valine. L-Valine + 2-Oxoglutarate <=> 3-Methyl-2-oxobutanoic acid + L-Glutamate (R01214, EC 2.6.1.42). Catalysed by branched-chain amino acid aminotransferase: ilvE_1 (AMEJIAPC_00385), ilvE_2 (AMEJIAPC_03155).
Step 6: New starting compound: 2-Oxobutanoate => (S)-2-Aceto-2-hydroxybutanoate. Pyruvate + 2-Oxobutanoate <=> (S)-2-Aceto-2-hydroxybutanoate + CO2 (R08648, EC 2.2.1.6). Catalysed by acetolactate synthase I/II/III large subunit: ilvI, ilvX; acetolactate synthase I/III small subunit: ilvH.
Step 7: (S)-2-Aceto-2-hydroxybutanoate <=> (R)-3-Hydroxy-3-methyl-2-oxopentanoate (R05069, EC 1.1.1.86). Catalysed by ketol-acid reductoisomerase: ilvC.
Step 8: (R)-3-Hydroxy-3-methyl-2-oxopentanoate <=> (R)-2,3-Dihydroxy-3-methylpentanoate. (R)-2,3-Dihydroxy-3-methylpentanoate + NADP+ <=> (R)-3-Hydroxy-3-methyl-2-oxopentanoate + NADPH + H+ (R05068, EC 1.1.1.86). Catalysed by ketol-acid reductoisomerase: ilvC.
Step 9: (R)-2,3-Dihydroxy-3-methylpentanoate => (S)-3-Methyl-2-oxopentanoic acid. (R)-2,3-Dihydroxy-3-methylpentanoate <=> (S)-3-Methyl-2-oxopentanoic acid + H2O (R05070, EC 4.2.1.9). Catalysed by dihydroxy-acid dehydratase: ilvD.
Step 10: (S)-3-Methyl-2-oxopentanoic acid => L-Isoleucine. L-Isoleucine + 2-Oxoglutarate <=> (S)-3-Methyl-2-oxopentanoic acid + L-Glutamate (R02199, EC 2.6.1.42). Catalysed by branched-chain amino acid aminotransferase: ilvE_1, ilvE_2.

Leucine biosynthesis, 2-oxoisovalerate => 2-oxoisocaproate (module M00432, complete in this genome):
Step 1: 3-Methyl-2-oxobutanoic acid + Acetyl-CoA => alpha-Isopropylmalate. alpha-Isopropylmalate + CoA <=> Acetyl-CoA + 3-Methyl-2-oxobutanoic acid + H2O (R01213, EC 2.3.3.13). Catalysed by 2-isopropylmalate synthase: leuA (AMEJIAPC_02186).
Step 2: alpha-Isopropylmalate <=> (2R,3S)-3-Isopropylmalate. alpha-Isopropylmalate <=> 2-Isopropylmaleate + H2O (R03968, EC 4.2.1.33). Catalysed by 3-isopropylmalate/(R)-2-methylmalate dehydratase large subunit: leuC (AMEJIAPC_01380); 3-isopropylmalate/(R)-2-methylmalate dehydratase small subunit: leuD1 (AMEJIAPC_01376). Then: (2R,3S)-3-Isopropylmalate <=> 2-Isopropylmaleate + H2O (R04001, EC 4.2.1.33). Catalysed by 3-isopropylmalate/(R)-2-methylmalate dehydratase large subunit: leuC; 3-isopropylmalate/(R)-2-methylmalate dehydratase small subunit: leuD1.
Step 3: (2R,3S)-3-Isopropylmalate => 4-Methyl-2-oxopentanoate. (2R,3S)-3-Isopropylmalate + NAD+ <=> (2S)-2-Isopropyl-3-oxosuccinate + NADH + H+ (R04426, EC 1.1.1.85). Catalysed by 3-isopropylmalate dehydrogenase: leuB (AMEJIAPC_01374). Then: 4-Methyl-2-oxopentanoate + CO2 <=> (2S)-2-Isopropyl-3-oxosuccinate (R01652). Non-enzymatic.

Isoleucine biosynthesis, pyruvate => 2-oxobutanoate (module M00535, partly present):
Step 1: Pyruvate => (R)-2-Methylmalate. Reaction R07399.
Step 2: (R)-2-Methylmalate => 2-Methylmaleate. (R)-2-Methylmalate <=> 2-Methylmaleate + H2O (R03896, EC 4.2.1.35). Catalysed by 3-isopropylmalate/(R)-2-methylmalate dehydratase large subunit: leuC; 3-isopropylmalate/(R)-2-methylmalate dehydratase small subunit: leuD1.
Step 3: 2-Methylmaleate => D-erythro-3-Methylmalate. 2-Methylmaleate + H2O <=> D-erythro-3-Methylmalate (R03898, EC 4.2.1.35). Catalysed by 3-isopropylmalate/(R)-2-methylmalate dehydratase large subunit: leuC; 3-isopropylmalate/(R)-2-methylmalate dehydratase small subunit: leuD1.
Step 4: D-erythro-3-Methylmalate => 2-Oxobutanoate. 2-Oxobutanoate + CO2 + NADH + H+ <=> D-erythro-3-Methylmalate + NAD+ (R00994, EC 1.1.1.85). Catalysed by 3-isopropylmalate dehydrogenase: leuB.

Further reactions:
  L-Threonine => 2-Oxobutanoate. L-Threonine <=> 2-Oxobutanoate + Ammonia (R00996, EC 4.3.1.19). Catalysed by threonine dehydratase: thadh (AMEJIAPC_00585), tdcB (AMEJIAPC_04147).
  3-Methyl-2-oxobutanoic acid => L-Valine. L-Valine + H2O + NAD+ <=> 3-Methyl-2-oxobutanoic acid + Ammonia + NADH + H+ (R01434, EC 1.4.1.9). Catalysed by leucine dehydrogenase: ldh (AMEJIAPC_01983).
  (S)-3-Methyl-2-oxopentanoic acid => L-Isoleucine. L-Isoleucine + NAD+ + H2O <=> (S)-3-Methyl-2-oxopentanoic acid + Ammonia + NADH + H+ (R02196, EC 1.4.1.9). Catalysed by leucine dehydrogenase: ldh.
  L-Leucine <=> 4-Methyl-2-oxopentanoate. L-Leucine + H2O + NAD+ <=> 4-Methyl-2-oxopentanoate + Ammonia + NADH + H+ (R01088, EC 1.4.1.9). Catalysed by leucine dehydrogenase: ldh.
  L-Leucine <=> 4-Methyl-2-oxopentanoate. L-Leucine + 2-Oxoglutarate <=> 4-Methyl-2-oxopentanoate + L-Glutamate (R01090, EC 2.6.1.42). Catalysed by branched-chain amino acid aminotransferase: ilvE_1, ilvE_2.

Modules complete in this genome:
  Valine/isoleucine biosynthesis, pyruvate => valine / 2-oxobutanoate => isoleucine (M00019)
  Isoleucine biosynthesis, threonine => 2-oxobutanoate => isoleucine (M00570)
  Leucine biosynthesis, 2-oxoisovalerate => 2-oxoisocaproate (M00432)
